A KEGG organism pathway
Organism: Periplaneta americana (American cockroach) (Eukaryotes > Animals > Insects > other Insecta)
Genes are placed on KEGG's reference pathway by orthology. The organism may not use every step.

[Reaction sequence 1]
1) Glycine => 5-Aminolevulinate. Succinyl-CoA + Glycine <=> 5-Aminolevulinate + CoA + CO2 (R00830, EC 2.3.1.37). Catalysed by 5-aminolevulinate synthase: Alas (138707957).
2) 5-Aminolevulinate => Porphobilinogen. 2 5-Aminolevulinate <=> Porphobilinogen + 2 H2O (R00036, EC 4.2.1.24). Catalysed by porphobilinogen synthase: 138707906, 138714006.
3) Porphobilinogen => Hydroxymethylbilane. 4 Porphobilinogen + H2O <=> Hydroxymethylbilane + 4 Ammonia (R00084, EC 2.5.1.61). Catalysed by hydroxymethylbilane synthase: Hmbs (138696883).
4) Hydroxymethylbilane => Uroporphyrinogen III. Hydroxymethylbilane <=> Uroporphyrinogen III + H2O (R03165, EC 4.2.1.75). Catalysed by uroporphyrinogen-III synthase: 138694342.
5) Uroporphyrinogen III => Coproporphyrinogen III. Uroporphyrinogen III <=> Coproporphyrinogen III + 4 CO2 (R03197, EC 4.1.1.37). Catalysed by uroporphyrinogen decarboxylase: Urod (138714933).
6) Coproporphyrinogen III => Protoporphyrinogen IX. Coproporphyrinogen III + Oxygen <=> Protoporphyrinogen IX + 2 CO2 + 2 H2O (R03220, EC 1.3.3.3). Catalysed by coproporphyrinogen III oxidase: Coprox (138703368).
7) Protoporphyrinogen IX => Protoporphyrin. Protoporphyrinogen IX + 3 Oxygen <=> Protoporphyrin + 3 Hydrogen peroxide (R03222, EC 1.3.3.4). Catalysed by protoporphyrinogen/coproporphyrinogen III oxidase: Ppox (138712510).
8) Protoporphyrin => Heme. Protoporphyrin + Fe2+ <=> Heme + 2 H+ (R00310, EC 4.98.1.1). Catalysed by protoporphyrin/coproporphyrin ferrochelatase: FeCH (138697525).

[Reaction sequence 2 (genes listed for only part of it)]
1) 4-Hydroxybenzoate + all-trans-Polyprenyl diphosphate => 4-Hydroxy-3-polyprenylbenzoate. all-trans-Polyprenyl diphosphate + 4-Hydroxybenzoate <=> 4-Hydroxy-3-polyprenylbenzoate + Diphosphate (R05000, EC 2.5.1.39). Catalysed by 4-hydroxybenzoate polyprenyltransferase: Coq2 (138698424).
2) 4-Hydroxy-3-polyprenylbenzoate => 3,4-Dihydroxy-5-polyprenylbenzoate. 4-Hydroxy-3-polyprenylbenzoate + 2 Reduced [2Fe-2S] ferredoxin + Oxygen + 2 H+ <=> 3,4-Dihydroxy-5-polyprenylbenzoate + 2 Oxidized [2Fe-2S] ferredoxin + H2O (R08770, EC 1.14.15.45). Catalysed by 4-hydroxy-3-polyprenylbenzoate 5-hydroxylase / 2-methoxy-6-polyprenylphenol 4-hydroxylase: Coq6 (138704543).
3) 3,4-Dihydroxy-5-polyprenylbenzoate => 3-Methoxy-4-hydroxy-5-polyprenylbenzoate. 3,4-Dihydroxy-5-polyprenylbenzoate + S-Adenosyl-L-methionine <=> 3-Methoxy-4-hydroxy-5-polyprenylbenzoate + S-Adenosyl-L-homocysteine (R08771, EC 2.1.1.114). Catalysed by polyprenyldihydroxybenzoate methyltransferase / 3-demethylubiquinol 3-O-methyltransferase: 138705917, 138714984, 138714985, 138714986.
4) 3-Methoxy-4-hydroxy-5-polyprenylbenzoate => 2-Polyprenyl-6-methoxyphenol. 3-Methoxy-4-hydroxy-5-polyprenylbenzoate <=> 2-Polyprenyl-6-methoxyphenol + CO2 (R08772, EC 4.1.1.130). Catalysed by 4-hydroxy-3-methoxy-5-polyprenylbenzoate decarboxylase: Coq4 (138694535).
5) 2-Polyprenyl-6-methoxyphenol => 2-Methoxy-6-all-trans-polyprenyl-1,4-benzoquinol. 2-Polyprenyl-6-methoxyphenol + 2 Reduced [2Fe-2S] ferredoxin + Oxygen + 2 H+ <=> 2-Methoxy-6-all-trans-polyprenyl-1,4-benzoquinol + 2 Oxidized [2Fe-2S] ferredoxin + H2O (R13426, EC 1.14.15.46). Catalysed by 4-hydroxy-3-polyprenylbenzoate 5-hydroxylase / 2-methoxy-6-polyprenylphenol 4-hydroxylase: Coq6.
6) 2-Methoxy-6-all-trans-polyprenyl-1,4-benzoquinol => 5-Methoxy-2-methyl-3-(all-trans-polyprenyl)benzene-1,4-diol. S-Adenosyl-L-methionine + 2-Methoxy-6-all-trans-polyprenyl-1,4-benzoquinol <=> S-Adenosyl-L-homocysteine + 5-Methoxy-2-methyl-3-(all-trans-polyprenyl)benzene-1,4-diol (R09737, EC 2.1.1.201). Catalysed by 2-methoxy-6-polyprenyl-1,4-benzoquinol methylase: Coq5 (138713119).
7) 5-Methoxy-2-methyl-3-(all-trans-polyprenyl)benzene-1,4-diol => 2-Polyprenyl-3-methyl-6-methoxy-1,4-benzoquinone. Reaction R13456. No gene is listed for this step.
8) 2-Polyprenyl-3-methyl-6-methoxy-1,4-benzoquinone => 2-Polyprenyl-3-methyl-5-hydroxy-6-methoxy-1,4-benzoquinone. 2-Polyprenyl-3-methyl-6-methoxy-1,4-benzoquinone + NADH + Oxygen <=> 2-Polyprenyl-3-methyl-5-hydroxy-6-methoxy-1,4-benzoquinone + NAD+ + H2O (R13408, EC 1.14.13.253). Catalysed by 3-demethoxyubiquinone 3-hydroxylase (NADH): Coq7 (138712419).
9) 2-Polyprenyl-3-methyl-5-hydroxy-6-methoxy-1,4-benzoquinone => Ubiquinone. 2-Polyprenyl-3-methyl-5-hydroxy-6-methoxy-1,4-benzoquinone + S-Adenosyl-L-methionine <=> Ubiquinone + S-Adenosyl-L-homocysteine (R08781, EC 2.1.1.64). Catalysed by polyprenyldihydroxybenzoate methyltransferase / 3-demethylubiquinol 3-O-methyltransferase: 138705917, 138714984, 138714985, 138714986.

[Reaction sequence 3]
1) UMP <=> UDP. ATP + UMP <=> ADP + UDP (R00158, EC 2.7.4.14). Catalysed by UMP-CMP kinase: 138698689, 138707468; UMP-CMP kinase 2, mitochondrial: 138705883.
2) UDP <=> UTP. ATP + UDP <=> ADP + UTP (R00156, EC 2.7.4.6). Catalysed by nucleoside-diphosphate kinase: nmdyn-D7 (138704753), 138707848, awd (138707854), 138713338.
3) UTP => CTP. ATP + UTP + Ammonia <=> ADP + Orthophosphate + CTP (R00571, EC 6.3.4.2). Catalysed by CTP synthase: Ctps (138695979). Alternatively: ATP + UTP + L-Glutamine + H2O <=> ADP + Orthophosphate + CTP + L-Glutamate (R00573, EC 6.3.4.2). Catalysed by CTP synthase: Ctps.
4) CTP <=> CDP. ATP + CDP <=> ADP + CTP (R00570, EC 2.7.4.6). Catalysed by nucleoside-diphosphate kinase: nmdyn-D7, 138707848, awd, 138713338.

[Reaction sequence 4]
1) Tetrahydrofolate => 5,10-Methylenetetrahydrofolate. 5,10-Methylenetetrahydrofolate + Glycine + H2O <=> Tetrahydrofolate + L-Serine (R00945, EC 2.1.2.1). Catalysed by glycine hydroxymethyltransferase: 138701785, 138715061.
2) 5,10-Methylenetetrahydrofolate <=> 5,10-Methenyltetrahydrofolate. 5,10-Methylenetetrahydrofolate + NADP+ <=> 5,10-Methenyltetrahydrofolate + NADPH (R01220, EC 1.5.1.5). Catalysed by methylenetetrahydrofolate dehydrogenase (NADP+) / methenyltetrahydrofolate cyclohydrolase / formyltetrahydrofolate synthetase: pug (138709150). Alternatively: 5,10-Methylenetetrahydrofolate + NAD+ <=> 5,10-Methenyltetrahydrofolate + NADH (R01218, EC 1.5.1.15). Catalysed by methylenetetrahydrofolate dehydrogenase(NAD+) / 5,10-methenyltetrahydrofolate cyclohydrolase: Nmdmc (138716441).
3) 5,10-Methenyltetrahydrofolate <=> 10-Formyltetrahydrofolate. 5,10-Methenyltetrahydrofolate + H2O <=> 10-Formyltetrahydrofolate + H+ (R01655, EC 3.5.4.9). Catalysed by methylenetetrahydrofolate dehydrogenase (NADP+) / methenyltetrahydrofolate cyclohydrolase / formyltetrahydrofolate synthetase: pug; methylenetetrahydrofolate dehydrogenase(NAD+) / 5,10-methenyltetrahydrofolate cyclohydrolase: Nmdmc.
4) 10-Formyltetrahydrofolate => Tetrahydrofolate. Tetrahydrofolate + Formate + ATP <=> ADP + Orthophosphate + 10-Formyltetrahydrofolate (R00943, EC 6.3.4.3). Catalysed by methylenetetrahydrofolate dehydrogenase (NADP+) / methenyltetrahydrofolate cyclohydrolase / formyltetrahydrofolate synthetase: pug.

[Reaction sequence 5]
1) Pantothenate => D-4'-Phosphopantothenate. ATP + Pantothenate <=> ADP + D-4'-Phosphopantothenate (R03018, EC 2.7.1.33). Catalysed by type II pantothenate kinase: fbl (138711076).
2) D-4'-Phosphopantothenate => (R)-4'-Phosphopantothenoyl-L-cysteine. ATP + D-4'-Phosphopantothenate + L-Cysteine <=> AMP + Diphosphate + (R)-4'-Phosphopantothenoyl-L-cysteine (R04230, EC 6.3.2.51). Catalysed by phosphopantothenate---cysteine ligase (ATP): Ppcs (138694932).
3) (R)-4'-Phosphopantothenoyl-L-cysteine => Pantetheine 4'-phosphate. (R)-4'-Phosphopantothenoyl-L-cysteine <=> Pantetheine 4'-phosphate + CO2 (R03269, EC 4.1.1.36). Catalysed by phosphopantothenoylcysteine decarboxylase: Ppcdc (138701301).
4) Pantetheine 4'-phosphate => Dephospho-CoA. ATP + Pantetheine 4'-phosphate <=> Diphosphate + Dephospho-CoA (R03035, EC 2.7.7.3). Catalysed by phosphopantetheine adenylyltransferase / dephospho-CoA kinase: Ppat-Dpck (138700864).
5) Dephospho-CoA => CoA. ATP + Dephospho-CoA <=> ADP + CoA (R00130, EC 2.7.1.24). Catalysed by phosphopantetheine adenylyltransferase / dephospho-CoA kinase: Ppat-Dpck.

[Reaction sequence 6]
1) GTP => (8S)-3',8-Cyclo-7,8-dihydroguanosine 5'-triphosphate. GTP + S-Adenosyl-L-methionine + Reduced acceptor <=> (8S)-3',8-Cyclo-7,8-dihydroguanosine 5'-triphosphate + 5'-Deoxyadenosine + L-Methionine + Acceptor (R09394, EC 4.1.99.22). Catalysed by GTP 3',8-cyclase / cyclic pyranopterin monophosphate synthase: Mocs1 (138710673).
2) (8S)-3',8-Cyclo-7,8-dihydroguanosine 5'-triphosphate => Precursor Z. (8S)-3',8-Cyclo-7,8-dihydroguanosine 5'-triphosphate + H2O <=> Precursor Z + Diphosphate (R11372, EC 4.6.1.17). Catalysed by GTP 3',8-cyclase / cyclic pyranopterin monophosphate synthase: Mocs1.
3) Precursor Z => Molybdopterin. Precursor Z + 2 Thiocarboxy-[sulfur-carrier protein] <=> Molybdopterin + 2 Sulfur-carrier protein (R09395, EC 2.8.1.12). Catalysed by molybdopterin synthase catalytic subunit: Mocs2B (138709147).
4) Molybdopterin => Adenylated molybdopterin. ATP + Molybdopterin <=> Diphosphate + Adenylated molybdopterin (R09726, EC 2.7.7.75). Catalysed by gephyrin: cin (138703156).
5) Adenylated molybdopterin => Molybdoenzyme molybdenum cofactor. Adenylated molybdopterin + Molybdate <=> Molybdoenzyme molybdenum cofactor + AMP + H2O (R09735, EC 2.10.1.1). Catalysed by gephyrin: cin.

[Reaction sequence 7]
1) L-Glutamate => gamma-L-Glutamyl-L-cysteine. ATP + L-Glutamate + L-Cysteine <=> ADP + Orthophosphate + gamma-L-Glutamyl-L-cysteine (R00894, EC 6.3.2.2). Catalysed by glutamate---cysteine ligase catalytic subunit: Gclc (138704876); glutamate---cysteine ligase regulatory subunit: Gclm (138695949).
2) gamma-L-Glutamyl-L-cysteine => Glutathione. ATP + gamma-L-Glutamyl-L-cysteine + Glycine <=> ADP + Orthophosphate + Glutathione (R00497, EC 6.3.2.3). Catalysed by glutathione synthase: 138695759.

[Reaction sequence 8 (genes listed for only part of it)]
1) D-Glucose 1-phosphate => UDP-glucose. UTP + D-Glucose 1-phosphate <=> Diphosphate + UDP-glucose (R00289, EC 2.7.7.9). Catalysed by UTP--glucose-1-phosphate uridylyltransferase: UGP (138698699).
2) UDP-glucose => UDP-glucuronate. UDP-glucose + H2O + 2 NAD+ <=> UDP-glucuronate + 2 NADH + 2 H+ (R00286, EC 1.1.1.22). Catalysed by UDPglucose 6-dehydrogenase: sgl (138707127).
3) UDP-glucuronate => beta-D-Glucuronoside. UDP-glucuronate + ROH <=> UDP + beta-D-Glucuronoside (R01383, EC 2.4.1.17). Catalysed by glucuronosyltransferase: 138691814, 138691818, 138691826, 138691832, 138691838, 138691846, 138691853, 138691859, 138691871, 138692570, 138692691, 138692692, 138693069, 138693070, 138693085, 138693157, 138693247, 138694559, 138695157, 138695158, 138695159, 138695160, 138695161, 138695162, 138695163, 138695990, 138699523, 138699558, 138699559, 138699627, 138699628, 138699629, 138699630, 138699631, 138699633, 138699634, 138699635, 138699636, 138699637, 138699638, 138699640, 138699641, 138699965, 138699966, 138699968, 138699969, 138699970, 138700415, 138702696, 138702697, 138702766, 138702939, 138703045, 138703096, 138703097, 138703098, 138703099, 138703100, 138703101, 138703102, 138703103, 138703104, 138703105, 138706514, 138706517, 138707450, 138707512, 138707578, 138707583, 138707599, 138707604, 138707610, 138707687, 138709562, 138710504, 138715119, 138716276.
4) beta-D-Glucuronoside => D-Glucuronate. H2O + beta-D-Glucuronoside <=> D-Glucuronate + Alcohol (R01478, EC 3.2.1.31). Catalysed by beta-glucuronidase: 138701674, 138705060, 138705072, 138705086, 138705090, 138708706.
5) D-Glucuronate => L-Gulonate. L-Gulonate + NADP+ <=> D-Glucuronate + NADPH + H+ (R01481, EC 1.1.1.2). Catalysed by alcohol dehydrogenase (NADP+): 138692955, 138699955, 138704553, 138704554, 138704555, 138704556, 138704558, 138704559.
6) L-Gulonate => L-Gulono-1,4-lactone. L-Gulono-1,4-lactone + H2O <=> L-Gulonate (R02933, EC 3.1.1.17). Catalysed by gluconolactonase: 138694601, 138694661, 138694662, 138708865, 138708866, 138708868, 138708870.
7) L-Gulono-1,4-lactone => Ascorbate. Reaction R03184 then R00647 or R10053. No gene is listed for this step.

[Reaction sequence 9]
1) L-Glutamine => Carbamoyl phosphate. 2 ATP + L-Glutamine + HCO3- + H2O <=> 2 ADP + Orthophosphate + L-Glutamate + Carbamoyl phosphate (R00575, EC 6.3.5.5). Catalysed by carbamoyl-phosphate synthase / aspartate carbamoyltransferase / dihydroorotase: r (138696230).
2) Carbamoyl phosphate => N-Carbamoyl-L-aspartate. Carbamoyl phosphate + L-Aspartate <=> Orthophosphate + N-Carbamoyl-L-aspartate (R01397, EC 2.1.3.2). Catalysed by carbamoyl-phosphate synthase / aspartate carbamoyltransferase / dihydroorotase: r.
3) N-Carbamoyl-L-aspartate => (S)-Dihydroorotate. (S)-Dihydroorotate + H2O <=> N-Carbamoyl-L-aspartate (R01993, EC 3.5.2.3). Catalysed by carbamoyl-phosphate synthase / aspartate carbamoyltransferase / dihydroorotase: r.
4) (S)-Dihydroorotate => Orotate. (S)-Dihydroorotate + Quinone <=> Orotate + Hydroquinone (R01868, EC 1.3.5.2). Catalysed by dihydroorotate dehydrogenase: Dhod (138713947).
5) Orotate + 5-Phospho-alpha-D-ribose 1-diphosphate => Orotidine 5'-phosphate. Orotidine 5'-phosphate + Diphosphate <=> Orotate + 5-Phospho-alpha-D-ribose 1-diphosphate (R01870, EC 2.4.2.10). Catalysed by uridine monophosphate synthetase: r-l (138701790).
6) Orotidine 5'-phosphate => UMP. Orotidine 5'-phosphate <=> UMP + CO2 (R00965, EC 4.1.1.23). Catalysed by uridine monophosphate synthetase: r-l.

[Reaction sequence 10 (genes listed for only part of it)]
1) L-Glutamyl-tRNA(Glu) => (S)-4-Amino-5-oxopentanoate. Reaction R04109. No gene is listed for this step.
2) (S)-4-Amino-5-oxopentanoate => 5-Aminolevulinate. Reaction R02272. No gene is listed for this step.
3) 5-Aminolevulinate => Porphobilinogen. Reaction R00036 (138707906, 138714006), as in step 2 of reaction sequence 1.
4) Porphobilinogen => Hydroxymethylbilane. Reaction R00084 (Hmbs), as in step 3 of reaction sequence 1.
5) Hydroxymethylbilane => Uroporphyrinogen III. Reaction R03165 (138694342), as in step 4 of reaction sequence 1.
6) Uroporphyrinogen III => Coproporphyrinogen III. Reaction R03197 (Urod), as in step 5 of reaction sequence 1.
7) Coproporphyrinogen III => Coproporphyrin III. Coproporphyrinogen III + 3 Oxygen <=> Coproporphyrin III + 3 Hydrogen peroxide (R04178, EC 1.3.3.15). Catalysed by protoporphyrinogen/coproporphyrinogen III oxidase: Ppox.
8) Coproporphyrin III => Fe-coproporphyrin III. Fe-coproporphyrin III + 2 H+ <=> Coproporphyrin III + Fe2+ (R11329, EC 4.99.1.9). Catalysed by protoporphyrin/coproporphyrin ferrochelatase: FeCH.
9) Fe-coproporphyrin III => Heme. Reaction R11522. No gene is listed for this step.

[Reaction sequence 11 (genes listed for only part of it)]
1) L-Tryptophan => L-Formylkynurenine. L-Tryptophan + Oxygen <=> L-Formylkynurenine (R00678, EC 1.13.11.11). Catalysed by tryptophan 2,3-dioxygenase: v (138698472).
2) L-Formylkynurenine => L-Kynurenine. L-Formylkynurenine + H2O <=> Formate + L-Kynurenine (R01959, EC 3.5.1.9). Catalysed by arylformamidase: KFase (138705951).
3) L-Kynurenine => 3-Hydroxy-L-kynurenine. L-Kynurenine + Oxygen + NADPH + H+ <=> 3-Hydroxy-L-kynurenine + NADP+ + H2O (R01960, EC 1.14.13.9). Catalysed by kynurenine 3-monooxygenase: cn (138704711).
4) 3-Hydroxy-L-kynurenine => 3-Hydroxyanthranilate. Reaction R02668. No gene is listed for this step.
5) 3-Hydroxyanthranilate => 2-Amino-3-carboxymuconate semialdehyde. Reaction R02665. No gene is listed for this step.
6) 2-Amino-3-carboxymuconate semialdehyde => Quinolinate. Quinolinate + H2O <=> 2-Amino-3-carboxymuconate semialdehyde (R04293). Non-enzymatic.
7) Quinolinate => Nicotinate D-ribonucleotide. Reaction R03348. No gene is listed for this step.
8) Nicotinate D-ribonucleotide => Deamino-NAD+. ATP + Nicotinate D-ribonucleotide <=> Diphosphate + Deamino-NAD+ (R03005, EC 2.7.7.1, 2.7.7.18). Catalysed by nicotinamide mononucleotide adenylyltransferase: Nmnat (138697739).
9) Deamino-NAD+ => NAD+. ATP + Deamino-NAD+ + L-Glutamine + H2O <=> AMP + Diphosphate + NAD+ + L-Glutamate (R00257, EC 6.3.5.1). Catalysed by NAD+ synthase (glutamine-hydrolysing): Nadsyn (138706068).

[Reaction sequence 12 (genes listed for only part of it)]
1) IMP => N6-(1,2-Dicarboxyethyl)-AMP. GTP + IMP + L-Aspartate <=> GDP + Orthophosphate + N6-(1,2-Dicarboxyethyl)-AMP (R01135, EC 6.3.4.4). Catalysed by adenylosuccinate synthase: Adss (138699735).
2) N6-(1,2-Dicarboxyethyl)-AMP => AMP. Reaction R01083. No gene is listed for this step.
3) AMP => ADP. ATP + AMP <=> 2 ADP (R00127, EC 2.7.4.3). Catalysed by adenylate kinase: 138692596, Ak1 (138694364), Ak2 (138705623); adenylate kinase: Ak6 (138712388). Alternatively: Nucleoside triphosphate + AMP <=> NDP + ADP (R00333, EC 2.7.4.10). Catalysed by nucleoside-triphosphate--adenylate kinase: Ak3 (138707787).
4) ADP => ATP. ATP + NDP <=> ADP + Nucleoside triphosphate (R00331, EC 2.7.4.6). Catalysed by nucleoside-diphosphate kinase: nmdyn-D7, 138707848, awd, 138713338.

[Reaction sequence 13 (genes listed for only part of it)]
1) Octanoyl-[acp] => [Lipoyl-carrier protein E2]-N6-octanoyl-L-lysine. Octanoyl-[acp] + Lipoyl-carrier protein E2 <=> [Lipoyl-carrier protein E2]-N6-octanoyl-L-lysine + Acyl-carrier protein (R12427, EC 2.3.1.181). Catalysed by lipoyltransferase 1: Lipt1 (138703199).
2) [Lipoyl-carrier protein E2]-N6-octanoyl-L-lysine => Enzyme N6-(dihydrolipoyl)lysine. [Lipoyl-carrier protein E2]-N6-octanoyl-L-lysine + [Fe-S] cluster scaffold protein carrying a [4Fe-4S]2+ cluster + 2 S-Adenosyl-L-methionine + 2 Reduced [2Fe-2S] ferredoxin + 8 H+ <=> Enzyme N6-(dihydrolipoyl)lysine + [Fe-S] cluster scaffold protein + 2 Hydrogen sulfide + 4 Fe2+ + 2 L-Methionine + 2 5'-Deoxyadenosine + 2 Oxidized [2Fe-2S] ferredoxin (R12423, EC 2.8.1.8). Catalysed by lipoyl synthase: Las (138696804).
3) From the substrate of step 1: Octanoyl-[acp] => [Glycine cleavage system H]-N6-octanoyl-L-lysine. Reaction R12428. No gene is listed for this step.
4) [Glycine cleavage system H]-N6-octanoyl-L-lysine => Dihydrolipoylprotein. [Glycine cleavage system H]-N6-octanoyl-L-lysine + [Fe-S] cluster scaffold protein carrying a [4Fe-4S]2+ cluster + 2 S-Adenosyl-L-methionine + 2 Reduced [2Fe-2S] ferredoxin + 8 H+ <=> Dihydrolipoylprotein + [Fe-S] cluster scaffold protein + 2 Hydrogen sulfide + 4 Fe2+ + 2 L-Methionine + 2 5'-Deoxyadenosine + 2 Oxidized [2Fe-2S] ferredoxin (R12424, EC 2.8.1.8). Catalysed by lipoyl synthase: Las.

[Further reactions]
* L-Glutamate => L-Glutamyl-tRNA(Glu). tRNA(Glu) + L-Glutamate + ATP <=> L-Glutamyl-tRNA(Glu) + Diphosphate + AMP (R05578, EC 6.1.1.17). Catalysed by glutamyl-tRNA synthetase: GluRS-m (138713621); bifunctional glutamyl/prolyl-tRNA synthetase: GluProRS (138711767).
* Malonyl-[acp] methyl ester => 3-Ketoglutaryl-[acp] methyl ester. Malonyl-[acp] methyl ester + Malonyl-[acyl-carrier protein] <=> 3-Ketoglutaryl-[acp] methyl ester + CO2 + Acyl-carrier protein (R10115, EC 2.3.1.179). Catalysed by 3-oxoacyl-[acyl-carrier-protein] synthase II: 138715184.
* 3-Ketoglutaryl-[acp] methyl ester => 3-Hydroxyglutaryl-[acp] methyl ester. 3-Ketoglutaryl-[acp] methyl ester + NADPH + H+ <=> 3-Hydroxyglutaryl-[acp] methyl ester + NADP+ (R10116, EC 1.1.1.100). Catalysed by 3-oxoacyl-[acyl-carrier protein] reductase: 138694249.
* Glutaryl-[acp] methyl ester => 3-Ketopimeloyl-[acp] methyl ester. Glutaryl-[acp] methyl ester + Malonyl-[acyl-carrier protein] <=> 3-Ketopimeloyl-[acp] methyl ester + CO2 + Acyl-carrier protein (R10119, EC 2.3.1.179). Catalysed by 3-oxoacyl-[acyl-carrier-protein] synthase II: 138715184.
* 3-Ketopimeloyl-[acp] methyl ester => 3-Hydroxypimeloyl-[acp] methyl ester. 3-Ketopimeloyl-[acp] methyl ester + NADPH + H+ <=> 3-Hydroxypimeloyl-[acp] methyl ester + NADP+ (R10120, EC 1.1.1.100). Catalysed by 3-oxoacyl-[acyl-carrier protein] reductase: 138694249.
* Riboflavin => FMN. ATP + Riboflavin <=> ADP + FMN (R00549, EC 2.7.1.26). Catalysed by riboflavin kinase: Rfk (138704869).
* FMN => FAD. ATP + FMN <=> Diphosphate + FAD (R00161, EC 2.7.7.2). Catalysed by FAD synthetase: 138701018, 138713378.
* Cob(II)yrinate a,c diamide => Adenosyl cobyrinate a,c diamide. 2 ATP + 2 Cob(II)yrinate a,c diamide + [Reduced NADPH---hemoprotein reductase] <=> 2 Triphosphate + 2 Adenosyl cobyrinate a,c diamide + [Oxidized NADPH---hemoprotein reductase] (R12184, EC 2.5.1.17). Catalysed by cob(I)alamin adenosyltransferase: 138715182.
* D-Fructose 6-phosphate => D-Mannose 6-phosphate. D-Mannose 6-phosphate <=> D-Fructose 6-phosphate (R00772, EC 5.3.1.8). Catalysed by mannose-6-phosphate isomerase: Mpi (138706725).
* D-Mannose 6-phosphate <=> D-Mannose 1-phosphate (R01818, EC 5.4.2.8). Catalysed by phosphomannomutase: Pmm2 (138702067).
* D-Mannose 1-phosphate => GDP-mannose. GTP + D-Mannose 1-phosphate <=> Diphosphate + GDP-mannose (R00885, EC 2.7.7.13). Catalysed by mannose-1-phosphate guanylyltransferase: Gmppa (138696091), Gmppb (138703726).
* Dihydropteroate => Dihydrofolate. ATP + Dihydropteroate + L-Glutamate <=> ADP + Orthophosphate + Dihydrofolate (R02237, EC 6.3.2.17). Catalysed by folylpolyglutamate synthase: 138704960.
* Dihydrofolate <=> Tetrahydrofolate. Tetrahydrofolate + NAD+ <=> Dihydrofolate + NADH + H+ (R00936, EC 1.5.1.3). Catalysed by dihydrofolate reductase: 138701326, Dhfr (138715046).
* Dihydrofolate <=> Tetrahydrofolate. Tetrahydrofolate + NADP+ <=> Dihydrofolate + NADPH + H+ (R00939, EC 1.5.1.3). Catalysed by dihydrofolate reductase: 138701326, Dhfr.
* 2-Oxo-3-hydroxy-4-phosphobutanoate <=> O-Phospho-4-hydroxy-L-threonine. O-Phospho-4-hydroxy-L-threonine + 2-Oxoglutarate <=> 2-Oxo-3-hydroxy-4-phosphobutanoate + L-Glutamate (R05085, EC 2.6.1.52). Catalysed by phosphoserine aminotransferase: 138694737.
* Pyridoxine phosphate => Pyridoxal phosphate. Pyridoxine phosphate + Oxygen <=> Hydrogen peroxide + Pyridoxal phosphate (R00278, EC 1.4.3.5). Catalysed by pyridoxamine 5'-phosphate oxidase: 138701158.
* Thiamin monophosphate => Thiamine. Thiamin monophosphate + H2O <=> Thiamine + Orthophosphate (R02135, EC 3.1.3.1). Catalysed by alkaline phosphatase: 138691036, 138697021, 138697945, 138698478, 138698485, 138703643, 138704857, 138713584.
* Thiamine => Thiamin diphosphate. ATP + Thiamine <=> AMP + Thiamin diphosphate (R00619, EC 2.7.6.2). Catalysed by thiamine pyrophosphokinase: 138694743.
* L-Valine <=> 3-Methyl-2-oxobutanoic acid. L-Valine + 2-Oxoglutarate <=> 3-Methyl-2-oxobutanoic acid + L-Glutamate (R01214, EC 2.6.1.42). Catalysed by branched-chain amino acid aminotransferase: Bcat (138697812).
* 3-Aminopropanal => beta-Alanine. 3-Aminopropanal + NAD+ + H2O <=> beta-Alanine + NADH + H+ (R00904, EC 1.2.1.3). Catalysed by aldehyde dehydrogenase (NAD+): 138701584, 138701756, Aldh (138707925), 138709088.
* Dihydrolipoylprotein => Enzyme N6-(dihydrolipoyl)lysine. Dihydrolipoylprotein + Lipoyl-carrier protein E2 <=> Glycine cleavage system H + Enzyme N6-(dihydrolipoyl)lysine (R12432, EC 2.3.1.204). Catalysed by lipoyltransferase 1: Lipt1.
* 7,8-Dihydroneopterin 3'-triphosphate => 7,8-Dihydroneopterin. 7,8-Dihydroneopterin 3'-triphosphate + 3 H2O <=> 7,8-Dihydroneopterin + 3 Orthophosphate (R04620, EC 3.1.3.1). Catalysed by alkaline phosphatase: 138691036, 138697021, 138697945, 138698478, 138698485, 138703643, 138704857, 138713584.
* Phylloquinol => Vitamin K1 epoxide. Gla protein + Vitamin K1 epoxide + H2O <=> Gla protein precursor + Phylloquinol + CO2 + Oxygen (R05144, EC 4.1.1.90). Catalysed by vitamin K-dependent gamma-carboxylase: GC (138691225).
* Vitamin K1 epoxide => Phylloquinone. Phylloquinone + Oxidized dithiothreitol + H2O <=> Vitamin K1 epoxide + Dithiothreitol (R03511, EC 1.17.4.4). Catalysed by vitamin-K-epoxide reductase (warfarin-sensitive): Vkor (138714847).
* Heme => Heme O. Heme + H2O + trans,trans-Farnesyl diphosphate <=> Heme O + Diphosphate (R07411, EC 2.5.1.141). Catalysed by heme o synthase: Cox10 (138704830).
* Heme O => Heme A. Heme O + H2O + 2 Acceptor <=> Heme A + 2 Reduced acceptor (R07412, EC 1.17.99.9). Catalysed by heme a synthase: 138715827.
* GTP => 7,8-Dihydroneopterin 3'-triphosphate. GTP + H2O <=> 7,8-Dihydroneopterin 3'-triphosphate + Formate (R00424, EC 3.5.4.16). Catalysed by GTP cyclohydrolase IA: Pu (138705783).
* 7,8-Dihydroneopterin 3'-triphosphate => 6-Pyruvoyltetrahydropterin. 7,8-Dihydroneopterin 3'-triphosphate <=> 6-Pyruvoyltetrahydropterin + Triphosphate (R04286, EC 4.2.3.12). Catalysed by 6-pyruvoyltetrahydropterin/6-carboxytetrahydropterin synthase: pr (138693097).
* 6-Pyruvoyltetrahydropterin => Tetrahydrobiopterin. Tetrahydrobiopterin + 2 NADP+ <=> 6-Pyruvoyltetrahydropterin + 2 NADPH + 2 H+ (R08208, EC 1.1.1.153). Catalysed by sepiapterin reductase: 138701682.
* Menaquinol => 2,3-Epoxymenaquinone. 2,3-Epoxymenaquinone + Gla protein + H2O <=> Menaquinol + Gla protein precursor + CO2 + Oxygen (R09991, EC 4.1.1.90). Catalysed by vitamin K-dependent gamma-carboxylase: GC.
* 2,3-Epoxymenaquinone => Menaquinone. 2,3-Epoxymenaquinone + Dithiothreitol <=> Menaquinone + Oxidized dithiothreitol + H2O (R09992, EC 1.17.4.4). Catalysed by vitamin-K-epoxide reductase (warfarin-sensitive): Vkor.
* NAD+ => NADP+. ATP + NAD+ <=> ADP + NADP+ (R00104, EC 2.7.1.23). Catalysed by NAD+ kinase: Nadk2 (138705560), 138710978.
* Dihydrofolate <=> Folate. Dihydrofolate + NAD+ <=> Folate + NADH + H+ (R02235, EC 1.5.1.3). Catalysed by dihydrofolate reductase: 138701326, Dhfr.
* Folate => Tetrahydrofolate. Tetrahydrofolate + 2 NAD+ <=> Folate + 2 NADH + 2 H+ (R00937, EC 1.5.1.3). Catalysed by dihydrofolate reductase: 138701326, Dhfr.
* Tetrahydrofolate <=> THF-L-glutamate. ATP + Tetrahydrofolate + L-Glutamate <=> ADP + Orthophosphate + THF-L-glutamate (R00942, EC 6.3.2.17). Catalysed by folylpolyglutamate synthase: 138704960.
* Folate => Tetrahydrofolate. Tetrahydrofolate + 2 NADP+ <=> Folate + 2 NADPH + 2 H+ (R00940, EC 1.5.1.3). Catalysed by dihydrofolate reductase: 138701326, Dhfr.
* Dihydrofolate <=> Folate. Dihydrofolate + NADP+ <=> Folate + NADPH + H+ (R02236, EC 1.5.1.3). Catalysed by dihydrofolate reductase: 138701326, Dhfr.
* Enzyme N6-(dihydrolipoyl)lysine <=> Enzyme N6-(lipoyl)lysine. Enzyme N6-(dihydrolipoyl)lysine + NAD+ <=> Enzyme N6-(lipoyl)lysine + NADH + H+ (R07618, EC 1.8.1.4). Catalysed by dihydrolipoyl dehydrogenase: 138715253.
* Pyridoxal <=> Pyridoxal phosphate. Pyridoxal phosphate + H2O <=> Pyridoxal + Orthophosphate (R00173, EC 3.1.3.74). Catalysed by pyridoxal phosphate phosphatase PHOSPHO2: 138712482.
* Pyridoxal <=> Pyridoxal phosphate. ATP + Pyridoxal <=> ADP + Pyridoxal phosphate (R00174, EC 2.7.1.35). Catalysed by pyridoxine kinase: Pdxk (138709019).
* L-Methionine => S-Adenosyl-L-methionine. Orthophosphate + Diphosphate + S-Adenosyl-L-methionine <=> ATP + L-Methionine + H2O (R00177, EC 2.5.1.6). Catalysed by S-adenosylmethionine synthetase: 138696653, Sam-S (138712444).
* Nicotinate => Nicotinate D-ribonucleotide. Nicotinate D-ribonucleotide + Diphosphate + ADP + Orthophosphate <=> Nicotinate + 5-Phospho-alpha-D-ribose 1-diphosphate + ATP + H2O + H+ (R01724, EC 6.3.4.21). Catalysed by nicotinate phosphoribosyltransferase: Naprt (138692697).
* Cob(I)alamin => Cobamide coenzyme. ATP + Cob(I)alamin <=> Triphosphate + Cobamide coenzyme (R01492, EC 2.5.1.17). Catalysed by cob(I)alamin adenosyltransferase: 138715182.
* Pyridoxine <=> Pyridoxine phosphate. ATP + Pyridoxine <=> ADP + Pyridoxine phosphate (R01909, EC 2.7.1.35). Catalysed by pyridoxine kinase: Pdxk.
* Pyridoxine <=> Pyridoxine phosphate. Pyridoxine + Orthophosphate <=> Pyridoxine phosphate + H2O (R01911, EC 3.1.3.74). Catalysed by pyridoxal phosphate phosphatase PHOSPHO2: 138712482.
* Retinol <=> Retinal. Retinol + NAD+ <=> Retinal + NADH + H+ (R02124, EC 1.1.1.105). Catalysed by all-trans-retinol dehydrogenase (NAD+): 138691893, 138691896, Ldsdh1 (138714453), 138714489, 138715141.
* 3-(4-Hydroxyphenyl)pyruvate => Homogentisate. 3-(4-Hydroxyphenyl)pyruvate + Oxygen <=> Homogentisate + CO2 (R02521, EC 1.13.11.27). Catalysed by 4-hydroxyphenylpyruvate dioxygenase: Hpd (138702836).
* L-Cysteine => [Enzyme]-S-sulfanylcysteine. [Enzyme]-cysteine + L-Cysteine <=> [Enzyme]-S-sulfanylcysteine + L-Alanine (R07460, EC 2.8.1.7). Catalysed by cysteine desulfurase: 138694394.
* Retinol <=> Retinal. Retinol + NADP+ <=> Retinal + NADPH + H+ (R08379, EC 1.1.1.300). Catalysed by retinol dehydrogenase 12: 138693304, 138695176, 138696039, 138706558, 138710607, 138710609, 138712118, 138712120, 138716524.
* 7,8-Dihydrobiopterin => Tetrahydrobiopterin. Tetrahydrobiopterin + NADP+ <=> 7,8-Dihydrobiopterin + NADPH + H+ (R11765, EC 1.5.1.3). Catalysed by dihydrofolate reductase: 138701326, Dhfr.
* THF-polyglutamate <=> THF-polyglutamate. ATP + THF-polyglutamate(n) + L-Glutamate <=> ADP + Orthophosphate + THF-polyglutamate(n+1) (R04241, EC 6.3.2.17). Catalysed by folylpolyglutamate synthase: 138704960.
* THF-polyglutamate => Tetrahydrofolate. THF-polyglutamate + (n-1) H2O <=> Tetrahydrofolate + (n-1) L-Glutamate (R04242, EC 3.4.19.9). Catalysed by gamma-glutamyl hydrolase: 138712960, 138713657, 138713660, 138713661.

Name of this pathway: Biosynthesis of cofactors - Periplaneta americana (American cockroach)
KEGG pathway pame01240
Class: Pathway map

[Modules complete in this genome]
* Ubiquinone biosynthesis, eukaryotes, 4-hydroxybenzoate + polyprenyl-PP => ubiquinone (M00128)
* Pyrimidine ribonucleotide biosynthesis, UMP => UDP/UTP,CDP/CTP (M00052)
* C1-unit interconversion, eukaryotes (M00141)
* Glutathione biosynthesis, glutamate => glutathione (M00118)
* Coenzyme A biosynthesis, pantothenate => CoA (M00120)
* Heme biosynthesis, animals and fungi, glycine => heme (M00868)
* Tetrahydrobiopterin biosynthesis, GTP => BH4 (M00842)
* Molybdenum cofactor biosynthesis, GTP => molybdenum cofactor (M00880)
